A KEGG organism pathway
Organism: Vibrio cholerae O49 1154-74 (Prokaryotes > Bacteria > other Gammaproteobacteria > Vibrio)
Derived from the reference map by orthology, which does not show that the pathway is active here.

[Reaction sequence 1 (genes listed for only part of it)]
Step 1: Triacylglycerol => 1,2-Diacyl-sn-glycerol. Triacylglycerol + H2O <=> 1,2-Diacyl-sn-glycerol + Fatty acid (R02250, EC 3.1.1.3). Catalysed by triacylglycerol lipase: VAA049_1700.
Step 2: 1,2-Diacyl-sn-glycerol => 1-Acylglycerol. 1,2-Diacyl-sn-glycerol + H2O <=> 1-Acylglycerol + Fatty acid (R02687, EC 3.1.1.3). Catalysed by triacylglycerol lipase: VAA049_1700.
Step 3: 1-Acylglycerol => Glycerol. Reaction R01351. No gene is listed for this step.

[Further reactions]
  sn-Glycerol 3-phosphate => 1-Acyl-sn-glycerol 3-phosphate. sn-Glycerol 3-phosphate + Acyl-CoA <=> 1-Acyl-sn-glycerol 3-phosphate + CoA (R00851, EC 2.3.1.15). Catalysed by glycerol-3-phosphate O-acyltransferase: plsB (VAA049_84).
  1-Acyl-sn-glycerol 3-phosphate => Phosphatidate. Phosphatidate + CoA <=> 1-Acyl-sn-glycerol 3-phosphate + Acyl-CoA (R02241, EC 2.3.1.51). Catalysed by 1-acyl-sn-glycerol-3-phosphate acyltransferase: VAA049_379.
  Acyl phosphate + sn-Glycerol 3-phosphate => 1-Acyl-sn-glycerol 3-phosphate. Acyl phosphate + sn-Glycerol 3-phosphate <=> 1-Acyl-sn-glycerol 3-phosphate + Orthophosphate (R12241, EC 2.3.1.275). Catalysed by acyl phosphate:glycerol-3-phosphate acyltransferase: plsY (VAA049_3171).
  1,2-Diacyl-sn-glycerol => Phosphatidate. ATP + 1,2-Diacyl-sn-glycerol <=> ADP + Phosphatidate (R02240, EC 2.7.1.107). Catalysed by diacylglycerol kinase (ATP): VAA049_2237.
  Digalactosyl-diacylglycerol => 1,2-Diacyl-3-beta-D-galactosyl-sn-glycerol. Digalactosyl-diacylglycerol + H2O <=> 1,2-Diacyl-3-beta-D-galactosyl-sn-glycerol + D-Galactose (R04470, EC 3.2.1.22). Catalysed by alpha-galactosidase: VAA049_1114.
  D-Glycerate => 2-Phospho-D-glycerate. D-Glycerate + ATP <=> 2-Phospho-D-glycerate + ADP (R08572, EC 2.7.1.165). Catalysed by glycerate 2-kinase: VAA049_2085.
  Acyl-[acyl-carrier protein] => Acyl phosphate. Acyl-[acyl-carrier protein] + Orthophosphate <=> Acyl phosphate + Acyl-carrier protein (R12240, EC 2.3.1.274). Catalysed by phosphate acyltransferase: plsX (VAA049_855).

Name of this pathway: Glycerolipid metabolism - Vibrio cholerae O49 1154-74
KEGG pathway vcx00561
Class: Metabolism > Lipid metabolism
